BiGGr 155864_8: Alanine and Aspartate Metabolism
Organism: Escherichia coli O157:H7 str. EDL933 (genome 155864.8)
8 reactions and 12 genes.
The model file names no subsystems; reactions are grouped by the subsystem or pathway that their identifiers have in BiGG, VMH, KEGG or MetaCyc, so a group may be only a fragment of its pathway.

reaction | equation | compartment | EC | gene rule | PMID
ALAR: alanine racemase | L-alanine <=> D-alanine | cytosol | 5.1.1.1 | LIHHHGLC_01757 or LIHHHGLC_05116 | -
ALATA_L: L-alanine transaminase | 2-oxoglutarate(2-) + L-alanine <=> L-glutamate(1-) + pyruvate | cytosol | 2.6.1.2 | LIHHHGLC_03248 or LIHHHGLC_03334 | -
ASPTA: aspartate transaminase | 2-oxoglutarate(2-) + L-aspartate(1-) <=> L-glutamate(1-) + oxaloacetate(2-) | cytosol | 2.6.1.1 | LIHHHGLC_01113 or LIHHHGLC_05117 | -
ASNNpp: L-asparaginase | L-asparagine + H2O => L-aspartate(1-) + ammonium | periplasm | 3.5.1.1, 3.5.1.38, 3.5.5.4 | LIHHHGLC_03930 | -
ASPT: L-aspartase | L-aspartate(1-) => fumarate(2-) + ammonium | cytosol | 4.3.1.1 | LIHHHGLC_05207 | -
ASNN: L-asparaginase | L-asparagine + H2O => L-aspartate(1-) + ammonium | cytosol | 3.5.1.1, 3.5.1.38, 3.5.5.4 | LIHHHGLC_02560 or LIHHHGLC_00910 | -
ASNS2: asparagine synthetase | L-aspartate(1-) + ATP(4-) + ammonium => adenosine 5'-monophosphate(2-) + L-asparagine + hydron + diphosphate(3-) | cytosol | 6.3.1.1, 6.3.5.4 | LIHHHGLC_04787 or LIHHHGLC_00702 | -
ASNS1: asparagine synthase (glutamine-hydrolysing) | L-aspartate(1-) + ATP(4-) + L-glutamine + H2O => adenosine 5'-monophosphate(2-) + L-asparagine + L-glutamate(1-) + hydron + diphosphate(3-) | cytosol | 6.3.5.4 | LIHHHGLC_00702 | -

Genes: LIHHHGLC_01757, LIHHHGLC_05116, LIHHHGLC_03248, LIHHHGLC_03334, LIHHHGLC_01113, LIHHHGLC_05117, LIHHHGLC_05207, LIHHHGLC_02560, LIHHHGLC_00910, LIHHHGLC_04787, LIHHHGLC_00702, LIHHHGLC_03930